A KEGG organism pathway
Organism: Fibrobacter succinogenes (Prokaryotes > Bacteria > Fibrobacterota > Fibrobacter)
Derived from the reference map by orthology, which does not show that the pathway is active here.
Only part of this genome's gene assignments is listed here.

## Reactions
- Sulfate => Adenylyl sulfate. ATP + Sulfate <=> Diphosphate + Adenylyl sulfate (R00529, EC 2.7.7.4). Catalysed by sulfate adenylyltransferase subunit 1: cysN (FSU_0550); sulfate adenylyltransferase subunit 2: cysD (FSU_0549).
- 3'-Phosphoadenylyl sulfate => Sulfite. Thioredoxin + 3'-Phosphoadenylyl sulfate <=> Thioredoxin disulfide + Sulfite + Adenosine 3',5'-bisphosphate (R02021, EC 1.8.4.8). Catalysed by phosphoadenosine phosphosulfate reductase: FSU_2156.
- Adenylyl sulfate => Sulfite. AMP + Sulfite + FAD <=> Adenylyl sulfate + FADH2 (R08553, EC 1.8.99.2). Catalysed by adenylylsulfate reductase, subunit A: FSU_0547; adenylylsulfate reductase, subunit B: FSU_0548.
- Hydrogen sulfide => L-Cysteine. O-Acetyl-L-serine + Hydrogen sulfide <=> L-Cysteine + Acetate (R00897, EC 2.5.1.47). Catalysed by cysteine synthase: cysK_1 (FSU_0912), FSU_1054, cysK_2 (FSU_1527), FSU_1538, FSU_1549, FSU_1553.

The pathway described above: Sulfur cycle - Fibrobacter succinogenes
KEGG pathway fsc01320
Class: Pathway map

Sulfur is one of the six most common chemical elements CHNOPS that constitute living organisms. This map shows a biogeochemical cycle of sulfur compounds and how different microorganisms are responsible for chemical transformations under different environments including atmospheric, hydrospheric and lithospheric environments. Details of chemical reactions and responsible enzymes are shown in map00920 for Sulfur metabolism. Here chemical transformations are represented by KEGG modules, including sulfur reduction from elemental sulfur to hydrogen sulfide by sulfur-reducing bacteria and archaea, sulfide oxidation from hydrogen sulfide to elemental sulfur by sulfur-oxidizing phototrophs, sulfur oxidataion from thiosulfate to sulfate by sulfur-oxidizing chemotrophs, dissimilatory sulfate reduction by sulfate-reducing bacteria and archaea, and assimilatory sulfate reduction by both prokaryotes and eukaryotes excluding animals.

## Modules complete in this genome
- Cysteine biosynthesis, serine => cysteine (M00021)
